model (SysBioChalmers/EnzymeConstrained_humanModels): Exchange/demand reactions (part 3 of 3)
Organism: Homo sapiens
800 reactions and 7 genes.

556. Exchange of 7-Ketolithocholate
   7-Ketolithocholate [extracellular] ⇌ 7-Ketolithocholate [boundary]

557. Sink for 7-Ketolithocholate
   7-Ketolithocholate [cytosol] → 7-Ketolithocholate [boundary] Closed in the default model.

558. Sink for Deoxycholate
   3alpha,12alpha-dihydroxy-5beta-cholanate [cytosol] → 3alpha,12alpha-dihydroxy-5beta-cholanate [boundary] Closed in the default model.

559. Sink for Cholestane-3, 7, 12, 24, 25-Pentol
   5beta-cholestane-3alpha,7alpha,12alpha,24s,25-pentol [cytosol] → 5beta-cholestane-3alpha,7alpha,12alpha,24s,25-pentol [boundary] Closed in the default model.

560. Exchange of 2-Oxobutanoate
   2-oxobutyrate [extracellular] ⇌ 2-oxobutyrate [boundary]

561. Exchange of Ppi
   PPi [extracellular] ⇌ PPi [boundary]

562. Exchange of Ammonia
   NH4+ [extracellular] ⇌ NH4+ [boundary]

563. Exchange of 1, 4-Butanediammonium
   putrescine [extracellular] ⇌ putrescine [boundary]

564. Exchange of Phenylpyruvate
   phenylpyruvate [extracellular] ⇌ phenylpyruvate [boundary]

565. Exchange of Tyramine
   tyramine [extracellular] ⇌ tyramine [boundary]

566. 2-Hydroxyphenylacetate
   2-hydroxyphenylacetate [extracellular] ⇌ 2-hydroxyphenylacetate [boundary]

567. Exchange of Succinic Semialdehyde
   succinate semialdehyde [extracellular] ⇌ succinate semialdehyde [boundary]

568. Exchange of Androst-4-Ene-3, 17-Dione
   4-androstene-3,17-dione [extracellular] ⇌ 4-androstene-3,17-dione [boundary]

569. Exchange of 16Alpha-Hydroxydehydroepiandrosterone
   16alpha-hydroxydehydroepiandrosterone [extracellular] ⇌ 16alpha-hydroxydehydroepiandrosterone [boundary]

570. Exchange of 5Alpha-Androstane-3, 17-Dione
   5alpha-androstane-3,17-dione [extracellular] ⇌ 5alpha-androstane-3,17-dione [boundary]

571. Exchange of 5Alpha-Androstane-3Alpha, 17Beta-Diol
   5alpha-androstane-3alpha,17beta-diol [extracellular] ⇌ 5alpha-androstane-3alpha,17beta-diol [boundary]

572. Exchange of 2-Hydroxyestradiol-17Beta
   2-hydroxyestradiol-17beta [extracellular] ⇌ 2-hydroxyestradiol-17beta [boundary]

573. Exchange of 2-Methoxyestrone
   2-methoxyestrone [extracellular] ⇌ 2-methoxyestrone [boundary]

574. Exchange of 2-Methoxyestradiol-17Beta
   2-methoxyestradiol-17beta [extracellular] ⇌ 2-methoxyestradiol-17beta [boundary]

575. Exchange of 21-Hydroxyallopregnanolone
   21-hydroxyallopregnanolone [extracellular] ⇌ 21-hydroxyallopregnanolone [boundary]

576. Exchange of 11-Deoxycortisol
   11-deoxycortisol [extracellular] ⇌ 11-deoxycortisol [boundary]

577. Exchange of 11-Deoxycorticosterone
   11-deoxycorticosterone [extracellular] ⇌ 11-deoxycorticosterone [boundary]

578. Exchange of Pregnenolone
   pregnenolone [extracellular] ⇌ pregnenolone [boundary]

579. Exchange of Allopregnanolone
   allopregnanolone [extracellular] ⇌ allopregnanolone [boundary]

580. Exchange of 17Alpha-Hydroxyprogesterone
   17alpha-hydroxyprogesterone [extracellular] ⇌ 17alpha-hydroxyprogesterone [boundary]

581. Exchange of 17Alpha-Hydroxypregnenolone
   17alpha-hydroxypregnenolone [extracellular] ⇌ 17alpha-hydroxypregnenolone [boundary]

582. Exchange of 5Alpha-Pregnane-3, 20-Dione
   5alpha-pregnane-3,20-dione [extracellular] ⇌ 5alpha-pregnane-3,20-dione [boundary]

583. Exchange of Pregnenolone Sulfate
   pregnenolone sulfate [extracellular] ⇌ pregnenolone sulfate [boundary]

584. Exchange of 17Alpha-Hydroxypregnenolone Sulfate
   17alpha-hydroxypregnenolone sulfate [extracellular] ⇌ 17alpha-hydroxypregnenolone sulfate [boundary]

585. Exchange of 18R-Hydroxy-5Z,8Z,11Z,14Z,16E-Eicosapentaenoic Acid
   (18R)-HEPE [extracellular] ⇌ (18R)-HEPE [boundary]

586. Exchange of (+-)-5-Hydroxy-6E,8Z,11Z,14Z,17Z-Eicosapentaenoic Acid
   5(S)-HEPE [extracellular] ⇌ 5(S)-HEPE [boundary]

587. Exchange of 5,15-Dihydroxyeicosatetraenoic Acid
   5,15-DiHETE [extracellular] ⇌ 5,15-DiHETE [boundary]

588. Exchange of 15-Deoxy-Prostaglandin J2
   15-deoxy-prostaglandin J2 [extracellular] ⇌ 15-deoxy-prostaglandin J2 [boundary]

589. Exchange of 11-Dehydrothromboxane B2
   11-dehydro-thromboxane B2 [extracellular] ⇌ 11-dehydro-thromboxane B2 [boundary]

590. Exchange of Tryptamine
   tryptamine [extracellular] ⇌ tryptamine [boundary]

591. Exchange of N-Methylsalsolinol
   N-methylsalsolinol [extracellular] ⇌ N-methylsalsolinol [boundary]

592. Exchange of Sphingosine
   sphingosine [extracellular] ⇌ sphingosine [boundary]

593. Exchange of Trans-Hexadec-2-Enoyl Carnitine
   hexadecenoylcarnitine(9) [extracellular] ⇌ hexadecenoylcarnitine(9) [boundary]

594. Exchange of 5,10-Methylenetetrahydrofolate
   5,10-methylene-THF [extracellular] ⇌ 5,10-methylene-THF [boundary]

595. Exchange of Protoporphyrin
   protoporphyrin [extracellular] ⇌ protoporphyrin [boundary]

596. Exchange of Quinonoid Dihydrobiopterin
   quinonoid dihydrobiopterin [extracellular] ⇌ quinonoid dihydrobiopterin [boundary]

597. Exchange of Selenomethionine
   selenomethionine [extracellular] ⇌ selenomethionine [boundary]

598. Exchange of N(1)-Acetylspermidine
   N1-acetylspermidine [extracellular] ⇌ N1-acetylspermidine [boundary]

599. Exchange of Calcitriol
   calcitriol [extracellular] ⇌ calcitriol [boundary]

600. Exchange of Cocaine
   cocaine [extracellular] ⇌ cocaine [boundary]

601. Exchange of Dopamine 4-O-Glucuronide
   Dopamine-4-O-Glucuronide [extracellular] ⇌ Dopamine-4-O-Glucuronide [boundary]

602. Exchange of Dopamine 3-O-Glucuronide
   Dopamine-3-O-Glucuronide [extracellular] ⇌ Dopamine-3-O-Glucuronide [boundary]

603. Exchange of 5-S-Glutathionyl-Dopamine
   5-S-glutathionyl-dopamine [extracellular] ⇌ 5-S-glutathionyl-dopamine [boundary]

604. Exchange/Demand Reaction
   GD3 [extracellular] ⇌ GD3 [boundary]

605. Exchange/Demand Reaction
   glucosylceramide pool [extracellular] ⇌ glucosylceramide pool [boundary]

606. Exchange/Demand Reaction
   GM3 [extracellular] ⇌ GM3 [boundary]

607. Exchange of Gd2
   GD2 [extracellular] ⇌ GD2 [boundary]

608. Exchange of Gd1A
   GD1a [extracellular] ⇌ GD1a [boundary]

609. Sink for 3, 4-Dihydroxyphenylacetaldehyde
   3,4-dihydroxyphenylacetaldehyde [cytosol] → 3,4-dihydroxyphenylacetaldehyde [boundary] Closed in the default model.

610. Demand for  Nitrite
   nitrite [cytosol] → nitrite [boundary] Closed in the default model.

611. Demand for  Gd3,  Lysosomal
   GD3 [lysosome] → GD3 [boundary] Closed in the default model.

612. Demand for  Gd3,  Golgi
   GD3 [Golgi apparatus] → GD3 [boundary] Closed in the default model.

613. Demand for  Phosphocreatine,  Cytosolic
   creatine-phosphate [cytosol] → creatine-phosphate [boundary] Closed in the default model.

614. Demand for  Sodium,  Endoplasmic Reticulum
   Na+ [endoplasmic reticulum] → Na+ [boundary] Closed in the default model.

615. Demand for  Sodium,  Peroxisomal
   Na+ [peroxisome] → Na+ [boundary] Closed in the default model.

616. Demand for  Sodium,  Cytosolic
   Na+ [cytosol] → Na+ [boundary] Closed in the default model.

617. Sink_Ser_Gly_Ala_X_Gly, Endoplasmic Reticulum
   [protein]-L-serine [endoplasmic reticulum] → [protein]-L-serine [boundary] Closed in the default model.

618. Demand for  HMR biomass renal cancer
   biomass [cytosol] → biomass [boundary] Closed in the default model.

619. HMR_10024
   biomass [extracellular] ⇌ biomass [boundary]

620. DM_12dhchol(c)
   12-Dehydrocholic acid; 12-Oxodeoxycholic acid; 12oxo-3alpha,7alpha-Dihydroxy-5beta-cholan-24-oic acid [cytosol] → 12-Dehydrocholic acid; 12-Oxodeoxycholic acid; 12oxo-3alpha,7alpha-Dihydroxy-5beta-cholan-24-oic acid [boundary] Closed in the default model.

621. EX_12dhchol(e)
   12-Dehydrocholic acid; 12-Oxodeoxycholic acid; 12oxo-3alpha,7alpha-Dihydroxy-5beta-cholan-24-oic acid [extracellular] ⇌ 12-Dehydrocholic acid; 12-Oxodeoxycholic acid; 12oxo-3alpha,7alpha-Dihydroxy-5beta-cholan-24-oic acid [boundary]

622. DM_3dhcdchol(c)
   3-Dehydrochenodeoxychollyc acid; 7oxo-3alpha-hydroxy-5beta-cholan-24-oic acid [cytosol] → 3-Dehydrochenodeoxychollyc acid; 7oxo-3alpha-hydroxy-5beta-cholan-24-oic acid [boundary] Closed in the default model.

623. EX_3dhcdchol(e)
   3-Dehydrochenodeoxychollyc acid; 7oxo-3alpha-hydroxy-5beta-cholan-24-oic acid [extracellular] ⇌ 3-Dehydrochenodeoxychollyc acid; 7oxo-3alpha-hydroxy-5beta-cholan-24-oic acid [boundary]

624. DM_3dhchol(c)
   3-Dehydrocholic acid; 3oxo-7alpha,12alpha-Dihydroxy-5beta-cholan-24-oic acid [cytosol] → 3-Dehydrocholic acid; 3oxo-7alpha,12alpha-Dihydroxy-5beta-cholan-24-oic acid [boundary] Closed in the default model.

625. EX_3dhchol(e)
   3-Dehydrocholic acid; 3oxo-7alpha,12alpha-Dihydroxy-5beta-cholan-24-oic acid [extracellular] ⇌ 3-Dehydrocholic acid; 3oxo-7alpha,12alpha-Dihydroxy-5beta-cholan-24-oic acid [boundary]

626. DM_3dhdchol(c)
   3-dehydro-Deoxycholate [cytosol] → 3-dehydro-Deoxycholate [boundary] Closed in the default model.

627. EX_3dhdchol(e)
   3-dehydro-Deoxycholate [extracellular] ⇌ 3-dehydro-Deoxycholate [boundary]

628. DM_3dhlchol(c)
   3-dehydro-Lithocholate [cytosol] → 3-dehydro-Lithocholate [boundary] Closed in the default model.

629. EX_3dhlchol(e)
   3-dehydro-Lithocholate [extracellular] ⇌ 3-dehydro-Lithocholate [boundary]

630. DM_7dhcdchol(c)
   7-Dehydrochenodeoxycholic acid; 7oxo-3alpha-hydroxy-5beta-cholan-24-oic acid [cytosol] → 7-Dehydrochenodeoxycholic acid; 7oxo-3alpha-hydroxy-5beta-cholan-24-oic acid [boundary] Closed in the default model.

631. EX_7dhcdchol(e)
   7-Dehydrochenodeoxycholic acid; 7oxo-3alpha-hydroxy-5beta-cholan-24-oic acid [extracellular] ⇌ 7-Dehydrochenodeoxycholic acid; 7oxo-3alpha-hydroxy-5beta-cholan-24-oic acid [boundary]

632. DM_7dhchol(c)
   7-Dehydrocholic acid; 7-Oxodeoxycholic acid; 7oxo-3alpha,12alpha-Dihydroxy-5beta-cholan-24-oic acid [cytosol] → 7-Dehydrocholic acid; 7-Oxodeoxycholic acid; 7oxo-3alpha,12alpha-Dihydroxy-5beta-cholan-24-oic acid [boundary] Closed in the default model.

633. EX_7dhchol(e)
   7-Dehydrocholic acid; 7-Oxodeoxycholic acid; 7oxo-3alpha,12alpha-Dihydroxy-5beta-cholan-24-oic acid [extracellular] ⇌ 7-Dehydrocholic acid; 7-Oxodeoxycholic acid; 7oxo-3alpha,12alpha-Dihydroxy-5beta-cholan-24-oic acid [boundary]

634. DM_ca24g(c)
   Cholic acid-24glucuronide, CA-24G [cytosol] → Cholic acid-24glucuronide, CA-24G [boundary] Closed in the default model.

635. EX_ca24g(e)
   Cholic acid-24glucuronide, CA-24G [extracellular] ⇌ Cholic acid-24glucuronide, CA-24G [boundary]

636. DM_ca3s(c)
   Cholic acid 3-sulfate [cytosol] → Cholic acid 3-sulfate [boundary] Closed in the default model.

637. EX_ca3s(e)
   Cholic acid 3-sulfate [extracellular] ⇌ Cholic acid 3-sulfate [boundary]

638. DM_cdca24g(c)
   Chenodeoxycholic acid-24glucuronide, CDCA-24G [cytosol] → Chenodeoxycholic acid-24glucuronide, CDCA-24G [boundary] Closed in the default model.

639. EX_cdca24g(e)
   Chenodeoxycholic acid-24glucuronide, CDCA-24G [extracellular] ⇌ Chenodeoxycholic acid-24glucuronide, CDCA-24G [boundary]

640. DM_cdca3g(c)
   Chenodeoxycholic acid-3glucuronide, CDCA-3G [cytosol] → Chenodeoxycholic acid-3glucuronide, CDCA-3G [boundary] Closed in the default model.

641. EX_cdca3g(e)
   Chenodeoxycholic acid-3glucuronide, CDCA-3G [extracellular] ⇌ Chenodeoxycholic acid-3glucuronide, CDCA-3G [boundary]

642. DM_coprost(c)
   Coprostanol [cytosol] → Coprostanol [boundary] Closed in the default model.

643. EX_coprost(e)
   Coprostanol [extracellular] ⇌ Coprostanol [boundary]

644. DM_dca24g(c)
   Deoxycholic acid-24glucuronide, CDA-24G [cytosol] → Deoxycholic acid-24glucuronide, CDA-24G [boundary] Closed in the default model.

645. EX_dca24g(e)
   Deoxycholic acid-24glucuronide, CDA-24G [extracellular] ⇌ Deoxycholic acid-24glucuronide, CDA-24G [boundary]

646. DM_dca3g(c)
   Deoxycholic acid-3glucuronide, CDA-3G [cytosol] → Deoxycholic acid-3glucuronide, CDA-3G [boundary] Closed in the default model.

647. EX_dca3g(e)
   Deoxycholic acid-3glucuronide, CDA-3G [extracellular] ⇌ Deoxycholic acid-3glucuronide, CDA-3G [boundary]

648. DM_dca3s(c)
   Deoxycholic acid 3-sulfate [cytosol] → Deoxycholic acid 3-sulfate [boundary] Closed in the default model.

649. EX_dca3s(e)
   Deoxycholic acid 3-sulfate [extracellular] ⇌ Deoxycholic acid 3-sulfate [boundary]

650. DM_gca3s(c)
   Glycocholic acid 3-sulfate [cytosol] → Glycocholic acid 3-sulfate [boundary] Closed in the default model.

651. EX_gca3s(e)
   Glycocholic acid 3-sulfate [extracellular] ⇌ Glycocholic acid 3-sulfate [boundary]

652. DM_gcdca3s(c)
   Glycochenodeoxycholic acid 3-sulfate [cytosol] → Glycochenodeoxycholic acid 3-sulfate [boundary] Closed in the default model.

653. EX_gcdca3s(e)
   Glycochenodeoxycholic acid 3-sulfate [extracellular] ⇌ Glycochenodeoxycholic acid 3-sulfate [boundary]

654. DM_gdca3s(c)
   Glycodeoxycholic acid 3-sulfate [cytosol] → Glycodeoxycholic acid 3-sulfate [boundary] Closed in the default model.

655. EX_gdca3s(e)
   Glycodeoxycholic acid 3-sulfate [extracellular] ⇌ Glycodeoxycholic acid 3-sulfate [boundary]

656. DM_gudca3s(c)
   Glycoursodeoxycholic acid 3-sulfate [cytosol] → Glycoursodeoxycholic acid 3-sulfate [boundary] Closed in the default model.

657. EX_gudca3s(e)
   Glycoursodeoxycholic acid 3-sulfate [extracellular] ⇌ Glycoursodeoxycholic acid 3-sulfate [boundary]

658. DM_hca24g(c)
   Hyocholic acid-24glucuronide, HCA-24G [cytosol] → Hyocholic acid-24glucuronide, HCA-24G [boundary] Closed in the default model.

659. EX_hca24g(e)
   Hyocholic acid-24glucuronide, HCA-24G [extracellular] ⇌ Hyocholic acid-24glucuronide, HCA-24G [boundary]

660. DM_hca6g(c)
   Hyocholic acid-6glucuronide, HCA-6G [cytosol] → Hyocholic acid-6glucuronide, HCA-6G [boundary] Closed in the default model.

661. EX_hca6g(e)
   Hyocholic acid-6glucuronide, HCA-6G [extracellular] ⇌ Hyocholic acid-6glucuronide, HCA-6G [boundary]

662. DM_hdca24g(c)
   Hyodeoxycholic acid-24glucuronide, HDCA-24G [cytosol] → Hyodeoxycholic acid-24glucuronide, HDCA-24G [boundary] Closed in the default model.

663. EX_hdca24g(e)
   Hyodeoxycholic acid-24glucuronide, HDCA-24G [extracellular] ⇌ Hyodeoxycholic acid-24glucuronide, HDCA-24G [boundary]

664. DM_hdca6g(c)
   Hyodeoxycholic acid-6glucuronide, HDCA-6G [cytosol] → Hyodeoxycholic acid-6glucuronide, HDCA-6G [boundary] Closed in the default model.

665. EX_hdca6g(e)
   Hyodeoxycholic acid-6glucuronide, HDCA-6G [extracellular] ⇌ Hyodeoxycholic acid-6glucuronide, HDCA-6G [boundary]

666. DM_hyochol(c)
   Hyocholic acid; gamma-Muricholate [cytosol] → Hyocholic acid; gamma-Muricholate [boundary] Closed in the default model.

667. EX_hyochol(e)
   Hyocholic acid; gamma-Muricholate [extracellular] ⇌ Hyocholic acid; gamma-Muricholate [boundary]

668. DM_icdchol(c)
   Isochenodeoxycholic acid; 3beta,7alpha-Dihydroxy-5beta-cholanic acid [cytosol] → Isochenodeoxycholic acid; 3beta,7alpha-Dihydroxy-5beta-cholanic acid [boundary] Closed in the default model.

669. EX_icdchol(e)
   Isochenodeoxycholic acid; 3beta,7alpha-Dihydroxy-5beta-cholanic acid [extracellular] ⇌ Isochenodeoxycholic acid; 3beta,7alpha-Dihydroxy-5beta-cholanic acid [boundary]

670. DM_isochol(c)
   Isochenodeoxycholic acid; 3beta,7alpha,12alpha-Trihydroxy-5beta-cholanic acid [cytosol] → Isochenodeoxycholic acid; 3beta,7alpha,12alpha-Trihydroxy-5beta-cholanic acid [boundary] Closed in the default model.

671. EX_isochol(e)
   Isochenodeoxycholic acid; 3beta,7alpha,12alpha-Trihydroxy-5beta-cholanic acid [extracellular] ⇌ Isochenodeoxycholic acid; 3beta,7alpha,12alpha-Trihydroxy-5beta-cholanic acid [boundary]

672. DM_lca24g(c)
   Lithocholic acid-24glucuronide, CDCA-24G [cytosol] → Lithocholic acid-24glucuronide, CDCA-24G [boundary] Closed in the default model.

673. EX_lca24g(e)
   Lithocholic acid-24glucuronide, CDCA-24G [extracellular] ⇌ Lithocholic acid-24glucuronide, CDCA-24G [boundary]

674. DM_lca3g(c)
   Lithocholic acid-3glucuronide, CDCA-3G [cytosol] → Lithocholic acid-3glucuronide, CDCA-3G [boundary] Closed in the default model.

675. EX_lca3g(e)
   Lithocholic acid-3glucuronide, CDCA-3G [extracellular] ⇌ Lithocholic acid-3glucuronide, CDCA-3G [boundary]

676. DM_lca3s(c)
   Lithocholic acid 3-sulfate [cytosol] → Lithocholic acid 3-sulfate [boundary] Closed in the default model.

677. EX_lca3s(e)
   Lithocholic acid 3-sulfate [extracellular] ⇌ Lithocholic acid 3-sulfate [boundary]

678. DM_tca3s(c)
   Taurocholic acid 3-sulfate [cytosol] → Taurocholic acid 3-sulfate [boundary] Closed in the default model.

679. EX_tca3s(e)
   Taurocholic acid 3-sulfate [extracellular] ⇌ Taurocholic acid 3-sulfate [boundary]

680. DM_tcdca3s(c)
   Taurochenodeoxycholic acid 3-sulfate [cytosol] → Taurochenodeoxycholic acid 3-sulfate [boundary] Closed in the default model.

681. EX_tcdca3s(e)
   Taurochenodeoxycholic acid 3-sulfate [extracellular] ⇌ Taurochenodeoxycholic acid 3-sulfate [boundary]

682. DM_tdca3s(c)
   Taurodeoxycholic acid 3-sulfate [cytosol] → Taurodeoxycholic acid 3-sulfate [boundary] Closed in the default model.

683. EX_tdca3s(e)
   Taurodeoxycholic acid 3-sulfate [extracellular] ⇌ Taurodeoxycholic acid 3-sulfate [boundary]

684. DM_thyochol(c)
   Taurohyocholic acid; N-(3alpha,6alpha,7alpha-Trihydroxy-5beta-cholan-24-oyl)taurine [cytosol] → Taurohyocholic acid; N-(3alpha,6alpha,7alpha-Trihydroxy-5beta-cholan-24-oyl)taurine [boundary] Closed in the default model.

685. EX_thyochol(e)
   Taurohyocholic acid; N-(3alpha,6alpha,7alpha-Trihydroxy-5beta-cholan-24-oyl)taurine [extracellular] ⇌ Taurohyocholic acid; N-(3alpha,6alpha,7alpha-Trihydroxy-5beta-cholan-24-oyl)taurine [boundary]

686. DM_tudca3s(c)
   Tauroursodeoxycholic acid 3-sulfate [cytosol] → Tauroursodeoxycholic acid 3-sulfate [boundary] Closed in the default model.

687. EX_tudca3s(e)
   Tauroursodeoxycholic acid 3-sulfate [extracellular] ⇌ Tauroursodeoxycholic acid 3-sulfate [boundary]

688. DM_uchol(c)
   Ursocholic acid; 3alpha,7beta,12alpha-Trihydroxy-5beta-cholan-24-oic acid; 3alpha,7beta,12alpha-Trihydroxy-5beta-cholanic acid; 7beta-Hydroxyisocholic acid; 7-Epicholic acid [cytosol] → Ursocholic acid; 3alpha,7beta,12alpha-Trihydroxy-5beta-cholan-24-oic acid; 3alpha,7beta,12alpha-Trihydroxy-5beta-cholanic acid; 7beta-Hydroxyisocholic acid; 7-Epicholic acid [boundary] Closed in the default model.

689. EX_uchol(e)
   Ursocholic acid; 3alpha,7beta,12alpha-Trihydroxy-5beta-cholan-24-oic acid; 3alpha,7beta,12alpha-Trihydroxy-5beta-cholanic acid; 7beta-Hydroxyisocholic acid; 7-Epicholic acid [extracellular] ⇌ Ursocholic acid; 3alpha,7beta,12alpha-Trihydroxy-5beta-cholan-24-oic acid; 3alpha,7beta,12alpha-Trihydroxy-5beta-cholanic acid; 7beta-Hydroxyisocholic acid; 7-Epicholic acid [boundary]

690. DM_udca3s(c)
   Ursodeoxycholic acid 3-sulfate [cytosol] → Ursodeoxycholic acid 3-sulfate [boundary] Closed in the default model.

691. EX_udca3s(e)
   Ursodeoxycholic acid 3-sulfate [extracellular] ⇌ Ursodeoxycholic acid 3-sulfate [boundary]

692. exchange reaction for 2-hydroxy-atorvastatin-acid in portal blood
   2-hydroxy-atorvastatin-acid / ortho-hydroxy-atorvastatin acid [extracellular] ⇌ 2-hydroxy-atorvastatin-acid / ortho-hydroxy-atorvastatin acid [boundary]

693. exchange reaction for 2-hydroxy-atorvastatin-acyl-glucuronide in bile
   2-hydroxy-atorvastatin-acyl-glucuronide [extracellular] ⇌ 2-hydroxy-atorvastatin-acyl-glucuronide [boundary]

694. exchange reaction for 2-hydroxy-atorvastatin-lactone in portal blood
   2-hydroxy-atorvastatin-lactone / ortho-hydroxy-atorvastatin lactone [extracellular] ⇌ 2-hydroxy-atorvastatin-lactone / ortho-hydroxy-atorvastatin lactone [boundary]

695. exchange reaction for 2-hydroxy-atorvastatin-lactone-glucuronide in bile
   2-hydroxy-atorvastatin-lactone-glucuronide [extracellular] ⇌ 2-hydroxy-atorvastatin-lactone-glucuronide [boundary]

696. exchange reaction for 3-hydroxy pravastatin in portal blood
   3'-S-hydroxy-pravastatin [extracellular] ⇌ 3'-S-hydroxy-pravastatin [boundary]

697. exchange reaction of 3-S-hydroxy-pravastatin-tetranor in hepatic vein
   3'-S-hydroxy-pravastatin-tetranor [extracellular] ⇌ 3'-S-hydroxy-pravastatin-tetranor [boundary]

698. exchange reaction for 3-alpha-iso-pravastatin in portal blood
   3-alpha-iso-pravastatin [extracellular] ⇌ 3-alpha-iso-pravastatin [boundary]

699. exchange reaction for 4-hydroxy-atorvastatin-acid in portal blood
   4-hydroxy-atorvastatin-acid / para-hydroxy-atorvastatin acid [extracellular] ⇌ 4-hydroxy-atorvastatin-acid / para-hydroxy-atorvastatin acid [boundary]

700. exchange reaction for 4-hydroxy-atorvastatin-lactone in portal blood
   4-hydroxy-atorvastatin-lactone / para-hydroxy-atorvastatin lactone [extracellular] ⇌ 4-hydroxy-atorvastatin-lactone / para-hydroxy-atorvastatin lactone [boundary]

701. exchange reaction of 3-keto-5,6,-dihydroxy-pravastatin in hepatic vein
   3-keto-5,6,-dihydroxy-pravastatin [extracellular] ⇌ 3-keto-5,6,-dihydroxy-pravastatin [boundary]

702. exchange reaction of 5,6-epoxy-3-alpha-iso-pravastatin in hepatic vein
   5,6-epoxy-3-alpha-iso-pravastatin [extracellular] ⇌ 5,6-epoxy-3-alpha-iso-pravastatin [boundary]

703. exchange reaction for 6-epi-pravastatin in portal blood
   6-epipravastatin [extracellular] ⇌ 6-epipravastatin [boundary]

704. exchange reaction for 6-exomethylene-lovastatin-acid form in bile
   6'-exomethylene-lovastatin-acid form [extracellular] ⇌ 6'-exomethylene-lovastatin-acid form [boundary]

705. exchange reaction of 7-hydroxy-3-alpha-iso-pravastatin in hepatic vein
   7-hydroxy-3-alpha-iso-pravastatin [extracellular] ⇌ 7-hydroxy-3-alpha-iso-pravastatin [boundary]

706. exchange reaction for acetaminophen in small intestinal lumen
   acetaminophen/paracetamol [extracellular] ⇌ acetaminophen/paracetamol [boundary]

707. exchange reaction for acetaminophen-glucuronide-conjugate in portal blood
   Acetaminophen glucuronide [extracellular] ⇌ Acetaminophen glucuronide [boundary]

708. exchange reaction for acetaminophen-glutathione-conjugate in intestinal lumen
   acetaminophen-glutathione-conjugate [extracellular] ⇌ acetaminophen-glutathione-conjugate [boundary]

709. exchange reaction for allopurinol in intestinal lumen
   allopurinol [extracellular] ⇌ allopurinol [boundary]

710. exchange reaction for atorvastatin in intestinal lumen
   atorvastatin-acid [extracellular] ⇌ atorvastatin-acid [boundary]

711. exchange reaction for atorvastatin-lactone in portal blood
   atorvastatin-lactone [extracellular] ⇌ atorvastatin-lactone [boundary]

712. exchange reaction for cerivastatin in intestinal lumen
   cerivastatin [extracellular] ⇌ cerivastatin [boundary]

713. exchange reaction for cerivastatin-M1 in hepatic vein
   cerivastatin-M1 [extracellular] ⇌ cerivastatin-M1 [boundary]

714. exchange reaction for cerivastatin-M23 in hepatic vein
   cerivastatin-M23 [extracellular] ⇌ cerivastatin-M23 [boundary]

715. exchange reaction for cerivastatin-M24 in hepatic vein
   cerivastatin-M24 [extracellular] ⇌ cerivastatin-M24 [boundary]

716. exchange reaction for cyclosporine in intestinal lumen
   cyclosporine [extracellular] ⇌ cyclosporine [boundary]

717. exchange reaction of desacyl dehydro-pravastatin in hepatic vein
   desacyl dehydro-pravastatin [extracellular] ⇌ desacyl dehydro-pravastatin [boundary]

718. exchange reaction for fluvastatin in intestinal lumen
   fluvastatin [extracellular] ⇌ fluvastatin [boundary]

719. exchange reaction for ibuprofen_R in intestinal lumen
   ibuprofen-R [extracellular] ⇌ ibuprofen-R [boundary]

720. exchange reaction for 3-hydroxy-iso-delta-4,5-hydroxy acid form of lovastatin in bile
   3'-hydroxy-iso-delta-4',5'-hydroxy acid form of lovastatin [extracellular] ⇌ 3'-hydroxy-iso-delta-4',5'-hydroxy acid form of lovastatin [boundary]

721. exchange reaction for losartan in intestinal lumen
   Losartan [extracellular] ⇌ Losartan [boundary]

722. exchange reaction for lovastatin in intestinal lumen
   lovastatin lactone form [extracellular] ⇌ lovastatin lactone form [boundary]

723. exchange reaction for midazolam in intestinal lumen
   Midazolam [extracellular] ⇌ Midazolam [boundary]

724. exchange reaction for acetaminophen-mercapturate-conjugate in portal blood
   acetaminophen-mercapturate-conjugate/N-acetyl-cysteine-acetaminophen [extracellular] ⇌ acetaminophen-mercapturate-conjugate/N-acetyl-cysteine-acetaminophen [boundary]

725. exchange reaction for pitavastatin in intestinal lumen
   pitavastatin [extracellular] ⇌ pitavastatin [boundary]

726. exchange reaction for pravastatin in intestinal lumen
   pravastatin [extracellular] ⇌ pravastatin [boundary]

727. exchange reaction of pravastatin glucuronide in hepatic vein
   pravastatin glucuronide [extracellular] ⇌ pravastatin glucuronide [boundary]

728. exchange reaction for rosuvastatin in intestinal lumen
   rosuvastatin [extracellular] ⇌ rosuvastatin [boundary]

729. exchange reaction for simvastatin in intestinal lumen
   simvastatin lactone form [extracellular] ⇌ simvastatin lactone form [boundary]

730. exchange reaction for simvastatin dihydroxy acid form in hepatic vein
   simvastatin dihydroxy acid form [extracellular] ⇌ simvastatin dihydroxy acid form [boundary]

731. exchange reaction for acetaminophen-sulphate in hepatic vein
   sulphate-conjugate-acetaminophen [extracellular] ⇌ sulphate-conjugate-acetaminophen [boundary]

732. exchange reaction for tacrolimus in intestinal lumen
   Tacrolimus [extracellular] ⇌ Tacrolimus [boundary]

733. exchange reaction of triol metabolite of pravastatin in hepatic vein
   triol metabolite of pravastatin [extracellular] ⇌ triol metabolite of pravastatin [boundary]

734. EX_M02956[e]
   TAG-chylomicron pool [extracellular] ⇌ TAG-chylomicron pool [boundary]

735. EX_M00234[e]
   1,2-diacylglycerol-chylomicron pool [extracellular] ⇌ 1,2-diacylglycerol-chylomicron pool [boundary]

736. EX_M01807[e]
   fatty acid-chylomicron pool [extracellular] ⇌ fatty acid-chylomicron pool [boundary]

737. EX_M00503[e]
   1-acylglycerol-chylomicron pool [extracellular] ⇌ 1-acylglycerol-chylomicron pool [boundary]

738. EX_M00510[e]
   1-acylglycerol-VLDL pool [extracellular] ⇌ 1-acylglycerol-VLDL pool [boundary]

739. EX_M00003[e]
   (10Z)-heptadecenoic acid [extracellular] ⇌ (10Z)-heptadecenoic acid [boundary]

740. EX_M00008[e]
   (11Z,14Z)-eicosadienoic acid [extracellular] ⇌ (11Z,14Z)-eicosadienoic acid [boundary]

741. EX_M00010[e]
   (11Z,14Z,17Z)-eicosatrienoic acid [extracellular] ⇌ (11Z,14Z,17Z)-eicosatrienoic acid [boundary]

742. EX_M00017[e]
   (13Z)-eicosenoic acid [extracellular] ⇌ (13Z)-eicosenoic acid [boundary]

743. EX_M00019[e]
   (13Z)-octadecenoic acid [extracellular] ⇌ (13Z)-octadecenoic acid [boundary]

744. EX_M00021[e]
   (13Z,16Z)-docosadienoic acid [extracellular] ⇌ (13Z,16Z)-docosadienoic acid [boundary]

745. EX_M00115[e]
   (7Z)-octadecenoic acid [extracellular] ⇌ (7Z)-octadecenoic acid [boundary]

746. EX_M00117[e]
   (7Z)-tetradecenoic acid [extracellular] ⇌ (7Z)-tetradecenoic acid [boundary]

747. EX_M00260[e]
   10,13,16,19-docosatetraenoic acid [extracellular] ⇌ 10,13,16,19-docosatetraenoic acid [boundary]

748. EX_M00265[e]
   10,13,16-docosatriynoic acid [extracellular] ⇌ 10,13,16-docosatriynoic acid [boundary]

749. EX_M00315[e]
   12,15,18,21-tetracosatetraenoic acid [extracellular] ⇌ 12,15,18,21-tetracosatetraenoic acid [boundary]

750. EX_M00341[e]
   13,16,19-docosatrienoic acid [extracellular] ⇌ 13,16,19-docosatrienoic acid [boundary]

751. EX_M01197[e]
   7-palmitoleic acid [extracellular] ⇌ 7-palmitoleic acid [boundary]

752. EX_M01207[e]
   8,11-eicosadienoic acid [extracellular] ⇌ 8,11-eicosadienoic acid [boundary]

753. EX_M01235[e]
   9-eicosenoic acid [extracellular] ⇌ 9-eicosenoic acid [boundary]

754. EX_M01238[e]
   9-heptadecylenic acid [extracellular] ⇌ 9-heptadecylenic acid [boundary]

755. EX_M01582[e]
   cis-cetoleic acid [extracellular] ⇌ cis-cetoleic acid [boundary]

756. EX_M02053[e]
   henicosanoic acid [extracellular] ⇌ henicosanoic acid [boundary]

757. EX_M02457[e]
   mead acid [extracellular] ⇌ mead acid [boundary]

758. EX_M02613[e]
   nonadecylic acid [extracellular] ⇌ nonadecylic acid [boundary]

759. EX_M02745[e]
   physeteric acid [extracellular] ⇌ physeteric acid [boundary]

760. EX_M03045[e]
   tricosanoic acid [extracellular] ⇌ tricosanoic acid [boundary]

761. EX_M03051[e]
   tridecylic acid [extracellular] ⇌ tridecylic acid [boundary]

762. EX_M03153[e]
   ximenic acid [extracellular] ⇌ ximenic acid [boundary]

763. EX_h2co3[e]
   carbonate [extracellular] ⇌ carbonate [boundary]

764. Sink his L[c]
   histidine [cytosol] → histidine [boundary] Closed in the default model.

765. Sink ile L[c]
   isoleucine [cytosol] → isoleucine [boundary] Closed in the default model.

766. Sink leu L[c]
   leucine [cytosol] → leucine [boundary] Closed in the default model.

767. Sink lys L[c]
   lysine [cytosol] → lysine [boundary] Closed in the default model.

768. Sink met L[c]
   methionine [cytosol] → methionine [boundary] Closed in the default model.

769. Sink phe L[c]
   phenylalanine [cytosol] → phenylalanine [boundary] Closed in the default model.

770. Sink thr L[c]
   threonine [cytosol] → threonine [boundary] Closed in the default model.

771. Sink trp L[c]
   tryptophan [cytosol] → tryptophan [boundary] Closed in the default model.

772. Sink val L[c]
   valine [cytosol] → valine [boundary] Closed in the default model.

773. Sink ala L[c]
   alanine [cytosol] → alanine [boundary] Closed in the default model.

774. Sink arg L[c]
   arginine [cytosol] → arginine [boundary] Closed in the default model.

775. Sink asn L[c]
   asparagine [cytosol] → asparagine [boundary] Closed in the default model.

776. Sink asp L[c]
   aspartate [cytosol] → aspartate [boundary] Closed in the default model.

777. Sink cys L[c]
   cysteine [cytosol] → cysteine [boundary] Closed in the default model.

778. Sink gln L[c]
   glutamine [cytosol] → glutamine [boundary] Closed in the default model.

779. Sink glu L[c]
   glutamate [cytosol] → glutamate [boundary] Closed in the default model.

780. Sink pro L[c]
   proline [cytosol] → proline [boundary] Closed in the default model.

781. Sink ser L[c]
   serine [cytosol] → serine [boundary] Closed in the default model.

782. Sink tyr L[c]
   tyrosine [cytosol] → tyrosine [boundary] Closed in the default model.

783. Sink_gly[c]
   glycine [cytosol] → glycine [boundary] Closed in the default model.

784. DM_CE5026[c]
   5-S-glutathionyl-L-dopa [cytosol] → 5-S-glutathionyl-L-dopa [boundary] Closed in the default model.

785. DM_CE5025[c]
   5-S-glutathionyl-dopamine [cytosol] → 5-S-glutathionyl-dopamine [boundary] Closed in the default model.

786. DM_CE4888[c]
   dopaminochrome [cytosol] → dopaminochrome [boundary] Closed in the default model.

787. DM_4abut[c]
   4-aminobutyrate [cytosol] → 4-aminobutyrate [boundary] Closed in the default model.

788. DM_dopa[c]
   dopamine [cytosol] → dopamine [boundary] Closed in the default model.

789. DM_srtn[c]
   serotonin [cytosol] → serotonin [boundary] Closed in the default model.

790. DM_adrnl[c]
   adrenaline [cytosol] → adrenaline [boundary] Closed in the default model.

791. DM_hista[c]
   histamine [cytosol] → histamine [boundary] Closed in the default model.

792. DM_kynate[c]
   4-hydroxy-2-quinolinecarboxylic acid [cytosol] → 4-hydroxy-2-quinolinecarboxylic acid [boundary] Closed in the default model.

793. DM_nrpphr[c]
   noradrenaline [cytosol] → noradrenaline [boundary] Closed in the default model.

794. DM_tym[c]
   tyramine [cytosol] → tyramine [boundary] Closed in the default model.

795. DM_Lkynr[c]
   kynurenine [cytosol] → kynurenine [boundary] Closed in the default model.

796. DM_cbl2[m]
   cob(II)alamin [mitochondria] → cob(II)alamin [boundary] Closed in the default model.

797. DM_cbl1[m]
   cob(I)alamin [mitochondria] → cob(I)alamin [boundary] Closed in the default model.

798. DM_btn[m]
   biotin [mitochondria] → biotin [boundary] Closed in the default model.

799. DM_btn[n]
   biotin [nucleus] → biotin [boundary] Closed in the default model.

800. HMR_10011
   fatty acid-LD-PE pool [extracellular] ⇌ fatty acid-LD-PE pool [boundary]